One subsystem of AGORA2 Escherichia coli 900105 10e, a genome-scale metabolic model of Escherichia coli 900105 10e, version 2.01: 7 reactions and 19 genes.

1. GTP:alpha-D-glucose-1-phosphate guanylyltransferase
   D-Glucose 1-phosphate + GTP + H+ -> GDP-glucose + Diphosphate  (cytosol)
   Genes: WP_000011601.1 or EC900105_RS22360

2. CDP-3,6-dideoxy-D-glucose 2-epimerase
   CDP-3,6-dideoxy-D-glucose <-> CDP-3,6-dideoxy-D-mannose  (cytosol)
   Genes: EC900105_RS07065 or WP_000734421.1 or EC900105_RS17380 or WP_000866672.1

3. ADP:glucose-1-phosphate adenylyltransferase
   ADP + D-Glucose 1-phosphate + H+ <-> ADP alpha-D-glucoside(2-) + phosphate  (cytosol)
   Genes: WP_001090394.1

4. Glucose-1-Phosphate Thymidylyltransferase, EC 2.7.7.24
   dTTP + D-Glucose 1-phosphate + H+ -> dTDP-glucose(2-) + Diphosphate  (cytosol)
   Genes: EC900105_RS03575 or EC900105_RS17365 or EC900105_RS07090 or WP_000857547.1

5. DTDPglucose 4, 6-Dehydratase, EC 4.2.1.46
   dTDP-glucose(2-) -> dTDP-4-dehydro-6-deoxy-alpha-D-glucose(2-) + H2O  (cytosol)
   Genes: EC900105_RS07100 or WP_001226587.1 or WP_000699427.1 or EC900105_RS17370

6. ADP:D-ribose-5-phosphate adenylyltransferase
   ADP + H+ + alpha-D-Ribose 5-phosphate <-> ADPribose + phosphate  (cytosol)
   Genes: WP_000859525.1 or EC900105_RS19955

7. ATP:D-ribose-5-phosphate 1-phosphotransferase
   ATP + alpha-D-Ribose 5-phosphate <-> ADP + H+ + D-Ribose 1,5-bisphosphate  (cytosol)
   Genes: EC900105_RS10935 or WP_000068079.1

Subsystem: Nucleotide sugar metabolism